Starch and sucrose metabolism in an organism or community that the file does not name
Subsystem of NP_bin_54_pep (JianfengLiu1/Biohydrogen_GEMs_iMeta), a genome-scale metabolic model of an organism or community that the file does not name. It holds 5 reactions and 2 genes.
The model file names no subsystems; reactions are grouped by the subsystem or pathway that their identifiers have in BiGG, VMH, KEGG or MetaCyc, so a group may be only a fragment of its pathway.

1. Beta-glucosidase (BGLA), EC 3.2.1.21, 3.2.1.74
   Cellobiose + H2O <=> 2 D-Glucose  (cytosol)
   Genes: NP_bin_54_GM000455

2. Beta-fructofuranosidase (FFSD1r)
   H2O + Alpha,alpha'-Trehalose 6-phosphate <=> D-Fructose + D-Glucose 6-phosphate  (cytosol)

3. Alpha glucosidase (MALT), EC 3.2.1.20
   H2O + Maltose => 2 D-Glucose  (cytosol)

4. 1 4 alpha glucan branching enzyme  glyg4n   bglyg4n (GLBRAN3)
   Glycogen 4 units linear glucan => Branching glycogen 4 units  (cytosol)
   Genes: NP_bin_54_GM000837

5. Glycogen debranching enzyme  bglyg4n   glyg4n (GLDBRAN3)
   Branching glycogen 4 units => Glycogen 4 units linear glucan  (cytosol)

Genes: NP_bin_54_GM000455, NP_bin_54_GM000837